Transport, periplasmatic in Acinetobacter baumannii AB 2008 23 07 01 7 (part 1 of 2)
Subsystem of AGORA2 Acinetobacter baumannii AB 2008 23 07 01 7, a genome-scale metabolic model of Acinetobacter baumannii AB 2008 23 07 01 7, version 2.01. It holds 305 reactions.

reaction | equation | compartment | EC | gene rule | PMID
2HYOXPLACtex: 2-Hydroxyphenylacetate diffusion extracellular to periplasm | 2-Hydroxyphenylacetate [extracellular space] <=> 2-Hydroxyphenylacetate [periplasm] | several | - | - | -
2HYOXPLACt2rpp: 2-Hydroxyphenylacetate transport in via proton symport reversible, periplasmatic | 2-Hydroxyphenylacetate [periplasm] + H+ [periplasm] <=> 2-Hydroxyphenylacetate [cytosol] + H+ [cytosol] | several | - | - | -
4ABUTtex: 4-Aminobutanoate diffusion extracellular to periplasm | 4-Aminobutanoate [extracellular space] <=> 4-Aminobutanoate [periplasm] | several | - | - | -
ABUTt2rpp: Transport of 4-Aminobutyrate  via Proton Symport, Reversible, periplasmatic | 4-Aminobutanoate [periplasm] + H+ [periplasm] <=> 4-Aminobutanoate [cytosol] + H+ [cytosol] | several | - | - | -
4HPHACtex: 4-hydroxyphenylacetate diffusion extracellular to periplasm | 4-hydroxyphenylacetate [extracellular space] <=> 4-hydroxyphenylacetate [periplasm] | several | - | - | -
HPACt2rpp: hydroxyphenylacetate transport in via proton symporter, periplasmatic | 4-hydroxyphenylacetate [periplasm] + H+ [periplasm] <=> 4-hydroxyphenylacetate [cytosol] + H+ [cytosol] | several | - | - | -
7A_CZPtex: 7-Aminoclonazepam diffusion extracellular to periplasm | 7-Aminoclonazepam [extracellular space] <=> 7-Aminoclonazepam [periplasm] | several | - | - | -
t7ACZPpp: 7-Aminoclonazepam transport, reversible, hypothetical reaction, periplasmatic | 7-Aminoclonazepam [periplasm] <=> 7-Aminoclonazepam [cytosol] | several | - | - | -
ACACtex: acetoacetate diffusion extracellular to periplasm | Acetoacetate [extracellular space] <=> Acetoacetate [periplasm] | several | - | - | -
ACACt2pp: Acetoacetate Transport via Proton Symport, periplasmatic | Acetoacetate [periplasm] + H+ [periplasm] <=> Acetoacetate [cytosol] + H+ [cytosol] | several | - | - | -
ACALDtex: acetaldehyde diffusion extracellular to periplasm | Acetaldehyde [extracellular space] <=> Acetaldehyde [periplasm] | several | - | - | -
ACALDtpp: Acetaldehyde Reversible Transport, periplasmatic | Acetaldehyde [periplasm] <=> Acetaldehyde [cytosol] | several | - | - | -
ACGAMtex: N-acetyl-D-glucosamine diffusion extracellular to periplasm | N-acetyl-D-glucosamine [extracellular space] <=> N-acetyl-D-glucosamine [periplasm] | several | - | - | -
ACGAptspp: N-Acetyl-D-glucosamine transport via PEP:Pyr PTS, periplasmatic | N-acetyl-D-glucosamine [periplasm] + Phosphoenolpyruvate [cytosol] => N-acetyl-D-glucosamine 6-phosphate(2-) [cytosol] + Pyruvate [cytosol] | several | - | - | -
ACtex: acetate diffusion extracellular to periplasm | Acetate [extracellular space] <=> Acetate [periplasm] | several | - | - | -
ACtrpp: acetate transporter, periplasmatic | Acetate [periplasm] <=> Acetate [cytosol] | several | - | - | -
ADEtex: Adenine diffusion extracellular to periplasm | Adenine [extracellular space] <=> Adenine [periplasm] | several | - | - | -
ADOCBLtex: Adenosylcobalamin diffusion extracellular to periplasm | Adenosylcobalamin [extracellular space] <=> Adenosylcobalamin [periplasm] | several | - | - | -
ADOCBLabcpp: Adenosylcobalamin transport via ABC system, periplasmatic | Adenosylcobalamin [periplasm] + ATP [cytosol] + H2O [cytosol] => Adenosylcobalamin [cytosol] + ADP [cytosol] + H+ [cytosol] + phosphate [cytosol] | several | - | - | -
AKGtex: 2-Oxoglutarate diffusion extracellular to periplasm | 2-Oxoglutarate [extracellular space] <=> 2-Oxoglutarate [periplasm] | several | - | - | -
AKGt2rpp: 2-oxoglutarate reversible transport via symport, periplasmatic | 2-Oxoglutarate [periplasm] + H+ [periplasm] <=> 2-Oxoglutarate [cytosol] + H+ [cytosol] | several | - | - | -
ALAASPtex: L-alanyl-L-aspartate diffusion extracellular to periplasm | L-alanyl-L-aspartate [extracellular space] <=> L-alanyl-L-aspartate [periplasm] | several | - | - | -
ALAASPabcpp: L-alanyl-L-aspartate transport via ABC system, periplasmatic | L-alanyl-L-aspartate [periplasm] + ATP [cytosol] + H2O [cytosol] => ADP [cytosol] + L-alanyl-L-aspartate [cytosol] + H+ [cytosol] + phosphate [cytosol] | several | - | - | -
ALAGLNtex: L-alanyl-L-glutamine diffusion extracellular to periplasm | L-alanyl-L-glutamine [extracellular space] <=> L-alanyl-L-glutamine [periplasm] | several | - | - | -
ALAGLNabcpp: L-alanyl-L-glutamine transport via ABC system, periplasmatic | L-alanyl-L-glutamine [periplasm] + ATP [cytosol] + H2O [cytosol] => ADP [cytosol] + L-alanyl-L-glutamine [cytosol] + H+ [cytosol] + phosphate [cytosol] | several | - | - | -
ALAGLUtex: L-alanyl-L-glutamate diffusion extracellular to periplasm | L-alanyl-L-glutamate [extracellular space] <=> L-alanyl-L-glutamate [periplasm] | several | - | - | -
ALAGLUabcpp: L-alanyl-L-glutamate transport via ABC system, periplasmatic | L-alanyl-L-glutamate [periplasm] + ATP [cytosol] + H2O [cytosol] => ADP [cytosol] + L-alanyl-L-glutamate [cytosol] + H+ [cytosol] + phosphate [cytosol] | several | - | - | -
ALAGLYtex: L-alanylglycine diffusion extracellular to periplasm | L-alanylglycine [extracellular space] <=> L-alanylglycine [periplasm] | several | - | - | -
ALAGLYabcpp: L-alanylglycine transport via ABC system, periplasmatic | L-alanylglycine [periplasm] + ATP [cytosol] + H2O [cytosol] => ADP [cytosol] + L-alanylglycine [cytosol] + H+ [cytosol] + phosphate [cytosol] | several | - | - | -
ALAHIStex: L-alanyl-L-histidine diffusion extracellular to periplasm | L-alanyl-L-histidine [extracellular space] <=> L-alanyl-L-histidine [periplasm] | several | - | - | -
ALAHISabcpp: L-alanyl-L-histidine transport via ABC system, periplasmatic | L-alanyl-L-histidine [periplasm] + ATP [cytosol] + H2O [cytosol] => ADP [cytosol] + L-alanyl-L-histidine [cytosol] + H+ [cytosol] + phosphate [cytosol] | several | - | - | -
ALALEUtex: L-alanyl-L-leucine diffusion extracellular to periplasm | L-alanyl-L-leucine [extracellular space] <=> L-alanyl-L-leucine [periplasm] | several | - | - | -
ALALEUabcpp: L-alanyl-L-leucine transport via ABC system, periplasmatic | L-alanyl-L-leucine [periplasm] + ATP [cytosol] + H2O [cytosol] => ADP [cytosol] + L-alanyl-L-leucine [cytosol] + H+ [cytosol] + phosphate [cytosol] | several | - | - | -
ALATHRtex: L-alanyl-L-threonine diffusion extracellular to periplasm | L-alanyl-L-threonine [extracellular space] <=> L-alanyl-L-threonine [periplasm] | several | - | - | -
ALATHRabcpp: L-alanyl-L-threonine transport via ABC system, periplasmatic | L-alanyl-L-threonine [periplasm] + ATP [cytosol] + H2O [cytosol] => ADP [cytosol] + L-alanyl-L-threonine [cytosol] + H+ [cytosol] + phosphate [cytosol] | several | - | - | -
ALA_Dtex: D-alanine diffusion extracellular to periplasm | D-alanine [extracellular space] <=> D-alanine [periplasm] | several | - | - | -
DALAt2rpp: D-Alanine Transport via Proton Symport, periplasmatic | D-alanine [periplasm] + H+ [periplasm] <=> D-alanine [cytosol] + H+ [cytosol] | several | - | - | -
ALA_Ltex: L-alanine diffusion extracellular to periplasm | L-alanine [extracellular space] <=> L-alanine [periplasm] | several | - | - | -
ALAPAT4tepp: Transport of Alanine via Pat4, periplasmatic | L-alanine [periplasm] <=> L-alanine [cytosol] | several | - | - | -
ALAt2pp: L-alanine transport in via proton symport, periplasmatic | L-alanine [periplasm] + H+ [periplasm] => L-alanine [cytosol] + H+ [cytosol] | several | - | - | -
ALAt4pp: Alanine-Sodium Symporter, periplasmatic | L-alanine [periplasm] + Sodium [periplasm] => L-alanine [cytosol] + Sodium [cytosol] | several | - | - | -
ALLTNtex: Allantoin diffusion extracellular to periplasm | Allantoin [extracellular space] <=> Allantoin [periplasm] | several | - | - | -
ALLTNt2rpp: Allatoin transport in via proton symport, periplasmatic | Allantoin [periplasm] + H+ [periplasm] <=> Allantoin [cytosol] + H+ [cytosol] | several | - | - | -
ANZPtex: 7-Amino Nitrozepam diffusion extracellular to periplasm | 7-Amino Nitrozepam [extracellular space] <=> 7-Amino Nitrozepam [periplasm] | several | - | - | -
tANZPpp: 7-Amino Nitrozepam transport, reversible, hypothetical reaction, periplasmatic | 7-Amino Nitrozepam [periplasm] <=> 7-Amino Nitrozepam [cytosol] | several | - | - | -
ARBTtex: Arbutin diffusion extracellular to periplasm | Arbutin [extracellular space] <=> Arbutin [periplasm] | several | - | - | -
ARBTptspp: arbutin transport via PEP:Pyr PTS, periplasmatic | Arbutin [periplasm] + Phosphoenolpyruvate [cytosol] => Arbutin 6-phosphate [cytosol] + Pyruvate [cytosol] | several | - | - | -
ARG_Ltex: L-arginine diffusion extracellular to periplasm | L-arginine [extracellular space] <=> L-arginine [periplasm] | several | - | - | -
ARGt2pp: L arginine transport in via proton symport, periplasmatic | L-arginine [periplasm] + H+ [periplasm] => L-arginine [cytosol] + H+ [cytosol] | several | - | - | -
r1667pp: Y+Lat2 Utilized Transport, periplasmatic | L-arginine [periplasm] + Ornithine [cytosol] <=> L-arginine [cytosol] + Ornithine [periplasm] | several | - | - | -
ORNabcpp: ornithine transport via ABC system, periplasmatic | ATP [cytosol] + H2O [cytosol] + Ornithine [periplasm] => ADP [cytosol] + H+ [cytosol] + Ornithine [cytosol] + phosphate [cytosol] | several | 3.6.3.21 | - | -
ORNtex: Ornithine diffusion extracellular to periplasm | Ornithine [extracellular space] <=> Ornithine [periplasm] | several | - | - | -
ASP_Ltex: L-aspartate diffusion extracellular to periplasm | L-aspartate [extracellular space] <=> L-aspartate [periplasm] | several | - | - | -
ASPabcpp: L-aspartate transport via ABC system, periplasmatic | L-aspartate [periplasm] + ATP [cytosol] + H2O [cytosol] => ADP [cytosol] + L-aspartate [cytosol] + H+ [cytosol] + phosphate [cytosol] | several | 3.6.3.21 | - | -
ASPt2rpp: L-aspartate reversible transport via proton symport, periplasmatic | L-aspartate [periplasm] + H+ [periplasm] <=> L-aspartate [cytosol] + H+ [cytosol] | several | - | - | -
ASPt2_2ipp: Aspartate transport via proton symport (2 H) irreversible, periplasmatic | L-aspartate [periplasm] + 2 H+ [periplasm] => L-aspartate [cytosol] + 2 H+ [cytosol] | several | - | - | -
BHBtex: (R)-3-hydroxybutyrate diffusion extracellular to periplasm | (R)-3-hydroxybutyrate [extracellular space] <=> (R)-3-hydroxybutyrate [periplasm] | several | - | - | -
BHBtppp: Transport of (R)-3-hydroxybutanoate [extraorganism-cytosol](passive), periplasmatic | (R)-3-hydroxybutyrate [periplasm] <=> (R)-3-hydroxybutyrate [cytosol] | several | - | - | -
BUTSO3tex: butanesulfonate diffusion extracellular to periplasm | butanesulfonate [extracellular space] <=> butanesulfonate [periplasm] | several | - | - | -
BUTSO3abcpp: butanesulfonate transport via ABC system, periplasmatic | ATP [cytosol] + butanesulfonate [periplasm] + H2O [cytosol] => ADP [cytosol] + butanesulfonate [cytosol] + H+ [cytosol] + phosphate [cytosol] | several | - | - | -
BUTtex: butyrate diffusion extracellular to periplasm | Butyrate [extracellular space] <=> Butyrate [periplasm] | several | - | - | -
BUTt2rpp: Butyrate Transport via Proton Symport, Reversible, periplasmatic | Butyrate [periplasm] + H+ [periplasm] <=> Butyrate [cytosol] + H+ [cytosol] | several | - | - | -
CA2tex: calcium(2+) diffusion extracellular to periplasm | calcium(2+) [extracellular space] <=> calcium(2+) [periplasm] | several | 3.6.3.8 | - | -
CAt4ipp: Calcium transport via proton antiport, irreversible, periplasmatic | calcium(2+) [periplasm] + H+ [cytosol] => calcium(2+) [cytosol] + H+ [periplasm] | several | - | - | -
CBL1tex: Cob(I)alamin diffusion extracellular to periplasm | Cob(I)alamin [extracellular space] <=> Cob(I)alamin [periplasm] | several | - | - | -
CBL1abcpp: Cob(1)alamin transport via ABC system, periplasmatic | ATP [cytosol] + Cob(I)alamin [periplasm] + H2O [cytosol] => ADP [cytosol] + Cob(I)alamin [cytosol] + H+ [cytosol] + phosphate [cytosol] | several | 3.6.3.33 | - | -
CBL2tex: Cob(II)alamin diffusion extracellular to periplasm | Cob(II)alamin [extracellular space] <=> Cob(II)alamin [periplasm] | several | - | - | -
CBL2abcpp: Cob(II)alamin transport via ABC system, periplasmatic | ATP [cytosol] + Cob(II)alamin [periplasm] + H2O [cytosol] => ADP [cytosol] + Cob(II)alamin [cytosol] + H+ [cytosol] + phosphate [cytosol] | several | - | - | -
CD2abc1pp: cadmium transport out via ABC system, periplasmatic | ATP [cytosol] + Cadmium [cytosol] + H2O [cytosol] => ADP [cytosol] + Cadmium [periplasm] + H+ [cytosol] + phosphate [cytosol] | several | - | - | -
CD2t6rpp: cadmium transport out via antiport, reversible, periplasmatic | Cadmium [cytosol] + H+ [periplasm] + potassium [periplasm] <=> Cadmium [periplasm] + H+ [cytosol] + potassium [cytosol] | several | - | - | -
CD2tex: Cadmium diffusion extracellular to periplasm | Cadmium [extracellular space] <=> Cadmium [periplasm] | several | - | - | -
Kt1rpp: potassium transport via uniport reversible (facilitated diffusion), periplasmatic | potassium [periplasm] <=> potassium [cytosol] | several | - | - | -
Kt3pp: potassium proton antiporter irreversible, periplasmatic | H+ [periplasm] + potassium [cytosol] => H+ [cytosol] + potassium [periplasm] | several | - | - | -
Ktex: potassium diffusion extracellular to periplasm | potassium [extracellular space] <=> potassium [periplasm] | several | - | - | -
ZN2t4pp: ZN2t4, periplasmatic | H+ [periplasm] + potassium [periplasm] + Zinc [cytosol] <=> H+ [cytosol] + potassium [cytosol] + Zinc [periplasm] | several | - | - | -
ZN2tex: Zinc diffusion extracellular to periplasm | Zinc [extracellular space] <=> Zinc [periplasm] | several | - | - | -
ZNabcpp: zinc transport via ABC system, periplasmatic | ATP [cytosol] + H2O [cytosol] + Zinc [periplasm] => ADP [cytosol] + H+ [cytosol] + phosphate [cytosol] + Zinc [cytosol] | several | 3.6.3.5 | - | -
CGLYtex: L-cysteinylglycine diffusion extracellular to periplasm | L-cysteinylglycine [extracellular space] <=> L-cysteinylglycine [periplasm] | several | - | - | -
CGLYabcpp: L-cysteinylglycine transport via ABC system, periplasmatic | ATP [cytosol] + L-cysteinylglycine [periplasm] + H2O [cytosol] => ADP [cytosol] + L-cysteinylglycine [cytosol] + H+ [cytosol] + phosphate [cytosol] | several | - | - | -
CHLPHNCLtex: Chloramphenicol diffusion extracellular to periplasm | Chloramphenicol [extracellular space] <=> Chloramphenicol [periplasm] | several | - | - | -
tCAPpp: Chloramphenicol transport, reversible, hypothetical reaction, periplasmatic | Chloramphenicol [periplasm] <=> Chloramphenicol [cytosol] | several | - | - | -
CHOLtex: Choline diffusion extracellular to periplasm | Choline [extracellular space] <=> Choline [periplasm] | several | - | - | -
CHLt2rpp: choline transport via proton symport, reversible, periplasmatic | Choline [periplasm] + H+ [periplasm] <=> Choline [cytosol] + H+ [cytosol] | several | - | - | -
CITtex: Citrate diffusion extracellular to periplasm | Citrate [extracellular space] <=> Citrate [periplasm] | several | - | - | -
FEDCabcpp: iron (III) dicitrate transport via ABC system, periplasmatic | ATP [cytosol] + 2 Citrate [periplasm] + Fe3+ [periplasm] + H2O [cytosol] => ADP [cytosol] + 2 Citrate [cytosol] + Fe3+ [cytosol] + H+ [cytosol] + phosphate [cytosol] | several | - | - | -
CLtex: Chloride diffusion extracellular to periplasm | Chloride [extracellular space] <=> Chloride [periplasm] | several | - | - | -
r2137pp: Major Facilitator(MFS) TCDB:2.A.1.14.6, periplasmatic | Chloride [periplasm] <=> Chloride [cytosol] | several | - | - | -
CO2tex: carbon dioxide diffusion extracellular to periplasm | CO2 [extracellular space] <=> CO2 [periplasm] | several | - | - | -
CO2tpp: CO2 Transporter via Diffusion, periplasmatic | CO2 [periplasm] <=> CO2 [cytosol] | several | - | - | -
COBALT2tex: Co2+ diffusion extracellular to periplasm | Co2+ [extracellular space] <=> Co2+ [periplasm] | several | - | - | -
COBALTt5pp: cobalt transport in/out via permease (no H+), periplasmatic | Co2+ [cytosol] <=> Co2+ [periplasm] | several | - | - | -
CSNtex: cytosine diffusion extracellular to periplasm | cytosine [extracellular space] <=> cytosine [periplasm] | several | - | - | -
CSNt2pp: cytosine transport in via proton symport, periplasmatic | cytosine [periplasm] + H+ [periplasm] => cytosine [cytosol] + H+ [cytosol] | several | - | - | -
CU2tex: Cu2+ diffusion extracellular to periplasm | Cu2+ [extracellular space] <=> Cu2+ [periplasm] | several | - | - | -
Cuabcpp: Copper transport via ABC system, periplasmatic | ATP [cytosol] + Cu2+ [periplasm] + H2O [cytosol] => ADP [cytosol] + Cu2+ [cytosol] + H+ [cytosol] + phosphate [cytosol] | several | - | - | -
Cut1pp: Copper export via ATPase, periplasmatic | ATP [cytosol] + Cu2+ [cytosol] + H2O [cytosol] => ADP [cytosol] + Cu2+ [periplasm] + H+ [cytosol] + phosphate [cytosol] | several | - | - | -
CYNTtex: Cyanate diffusion extracellular to periplasm | Cyanate [extracellular space] <=> Cyanate [periplasm] | several | - | - | -
CYNTt2pp: Cyanate transport via proton symport, periplasmatic | Cyanate [periplasm] + H+ [periplasm] => Cyanate [cytosol] + H+ [cytosol] | several | - | - | -
CZPtex: Clonazepam diffusion extracellular to periplasm | Clonazepam [extracellular space] <=> Clonazepam [periplasm] | several | - | - | -
tCZPpp: Clonazepam transport, reversible, hypothetical reaction, periplasmatic | Clonazepam [periplasm] <=> Clonazepam [cytosol] | several | - | - | -
ETHSO3tex: ethanesulfonate diffusion extracellular to periplasm | ethanesulfonate [extracellular space] <=> ethanesulfonate [periplasm] | several | - | - | -
ETHSO3abcpp: ethanesulfonate transport via ABC system, periplasmatic | ATP [cytosol] + ethanesulfonate [periplasm] + H2O [cytosol] => ADP [cytosol] + ethanesulfonate [cytosol] + H+ [cytosol] + phosphate [cytosol] | several | - | - | -
ETOHtex: ethanol diffusion extracellular to periplasm | Ethanol [extracellular space] <=> Ethanol [periplasm] | several | - | - | -
ETOHt2rpp: ethanol reversible transport via proton symport, periplasmatic | Ethanol [periplasm] + H+ [periplasm] <=> Ethanol [cytosol] + H+ [cytosol] | several | - | - | -
FE2tex: Fe2+ diffusion extracellular to periplasm | Fe2+ [extracellular space] <=> Fe2+ [periplasm] | several | - | - | -
FE2abcpp: iron (II) transport via ABC system, periplasmatic | ATP [cytosol] + Fe2+ [periplasm] + H2O [cytosol] => ADP [cytosol] + Fe2+ [cytosol] + H+ [cytosol] + phosphate [cytosol] | several | - | - | -
FE3tex: Fe3+ diffusion extracellular to periplasm | Fe3+ [extracellular space] <=> Fe3+ [periplasm] | several | - | - | -
FE3abcpp: iron (III) transport via ABC system, periplasmatic | ATP [cytosol] + Fe3+ [periplasm] + H2O [cytosol] => ADP [cytosol] + Fe3+ [cytosol] + H+ [cytosol] + phosphate [cytosol] | several | 3.6.3.30 | - | -
FECRMtex: Ferrichrome diffusion extracellular to periplasm | Ferrichrome [extracellular space] <=> Ferrichrome [periplasm] | several | - | - | -
FECRMabcpp: Ferrichrome transport via ABC module, periplasmatic | ATP [cytosol] + Ferrichrome [periplasm] + H2O [cytosol] => ADP [cytosol] + Ferrichrome [cytosol] + H+ [cytosol] + phosphate [cytosol] | several | 3.6.3.34 | - | -
FRUtex: D-Fructose diffusion extracellular to periplasm | D-Fructose [extracellular space] <=> D-Fructose [periplasm] | several | - | - | -
FRUptspp: D-fructose transport via PEP:Pyr PTS, periplasmatic | D-Fructose [periplasm] + Phosphoenolpyruvate [cytosol] => D-Fructose 1-phosphate [cytosol] + Pyruvate [cytosol] | several | - | - | -
FUMtex: Fumarate diffusion extracellular to periplasm | Fumarate [extracellular space] <=> Fumarate [periplasm] | several | - | - | -
FUMt2_2pp: Fumarate transport via proton symport (2 H), periplasmatic | Fumarate [periplasm] + 2 H+ [periplasm] => Fumarate [cytosol] + 2 H+ [cytosol] | several | - | - | -
FUMtpp: Fumarate transport via diffusion, periplasmatic | Fumarate [cytosol] <=> Fumarate [periplasm] | several | - | - | -
GALCTN_Dtex: D-Galactonate diffusion extracellular to periplasm | D-Galactonate [extracellular space] <=> D-Galactonate [periplasm] | several | - | - | -
GALCTNt2rpp: D-galactonate transport via proton symport, reversible, periplasmatic | D-Galactonate [periplasm] + H+ [periplasm] <=> D-Galactonate [cytosol] + H+ [cytosol] | several | - | - | -
GALTtex: galactitol diffusion extracellular to periplasm | galactitol [extracellular space] <=> galactitol [periplasm] | several | - | - | -
GALTptspp: Galactitol transport via PEP:Pyr PTS, periplasmatic | galactitol [periplasm] + Phosphoenolpyruvate [cytosol] => Galactitol 1-phosphate [cytosol] + Pyruvate [cytosol] | several | - | - | -
GAMtex: D-Glucosamine diffusion extracellular to periplasm | D-Glucosamine [extracellular space] <=> D-Glucosamine [periplasm] | several | - | - | -
GAMptspp: D-glucosamine transport via PEP:Pyr PTS, periplasmatic | D-Glucosamine [periplasm] + Phosphoenolpyruvate [cytosol] => D-Glucosamine 6-phosphate [cytosol] + Pyruvate [cytosol] | several | - | - | -
GCALDtex: glycolaldehyde diffusion extracellular to periplasm | glycolaldehyde [extracellular space] <=> glycolaldehyde [periplasm] | several | - | - | -
GCALDtpp: Glycoaldehydye reversible transport, periplasmatic | glycolaldehyde [periplasm] <=> glycolaldehyde [cytosol] | several | - | - | -
GLCNtex: D-gluconate diffusion extracellular to periplasm | D-gluconate [extracellular space] <=> D-gluconate [periplasm] | several | - | - | -
GLC_Dtex: D-glucose diffusion extracellular to periplasm | D-glucose [extracellular space] <=> D-glucose [periplasm] | several | - | - | -
GLCptspp: D-glucose transport via PEP:Pyr PTS, periplasmatic | D-glucose [periplasm] + Phosphoenolpyruvate [cytosol] => D-Glucose 6-phosphate [cytosol] + Pyruvate [cytosol] | several | - | - | -
GLU_Ltex: L-glutamate diffusion extracellular to periplasm | L-glutamate [extracellular space] <=> L-glutamate [periplasm] | several | - | - | -
GLUabcpp: L-glutamate transport via ABC system, periplasmatic | ATP [cytosol] + L-glutamate [periplasm] + H2O [cytosol] => ADP [cytosol] + L-glutamate [cytosol] + H+ [cytosol] + phosphate [cytosol] | several | 3.6.3.21 | - | -
GLUt2rpp: L-glutamate transport via proton symport, reversible, periplasmatic | L-glutamate [periplasm] + H+ [periplasm] <=> L-glutamate [cytosol] + H+ [cytosol] | several | - | - | -
GLUt4rpp: Na+/glutamate symport (reversible), periplasmatic | L-glutamate [periplasm] + Sodium [periplasm] <=> L-glutamate [cytosol] + Sodium [cytosol] | several | - | - | -
GLYASNtex: Glycyl-L-asparagine diffusion extracellular to periplasm | Glycyl-L-asparagine [extracellular space] <=> Glycyl-L-asparagine [periplasm] | several | - | - | -
GLYASNabcpp: Glycyl-L-asparagine transport via ABC system, periplasmatic | ATP [cytosol] + Glycyl-L-asparagine [periplasm] + H2O [cytosol] => ADP [cytosol] + Glycyl-L-asparagine [cytosol] + H+ [cytosol] + phosphate [cytosol] | several | - | - | -
GLYASPtex: Glycyl-L-aspartate diffusion extracellular to periplasm | Glycyl-L-aspartate [extracellular space] <=> Glycyl-L-aspartate [periplasm] | several | - | - | -
GLYASPabcpp: Glycyl-L-aspartate transport via ABC system, periplasmatic | ATP [cytosol] + Glycyl-L-aspartate [periplasm] + H2O [cytosol] => ADP [cytosol] + Glycyl-L-aspartate [cytosol] + H+ [cytosol] + phosphate [cytosol] | several | - | - | -
GLYBtex: glycine betaine diffusion extracellular to periplasm | glycine betaine [extracellular space] <=> glycine betaine [periplasm] | several | - | - | -
GLYBabcpp: Glycine betaine transport via ABC system, periplasmatic | ATP [cytosol] + glycine betaine [periplasm] + H2O [cytosol] => ADP [cytosol] + glycine betaine [cytosol] + H+ [cytosol] + phosphate [cytosol] | several | - | - | -
GLYBt2rpp: Glycine betaine transport via proton symport, reversible, periplasmatic | glycine betaine [periplasm] + H+ [periplasm] <=> glycine betaine [cytosol] + H+ [cytosol] | several | - | - | -
GLYCYStex: Gly-Cys diffusion extracellular to periplasm | Gly-Cys [extracellular space] <=> Gly-Cys [periplasm] | several | - | - | -
GLYCYSabcpp: Gly-Cys ABC transporter, periplasmatic | ATP [cytosol] + Gly-Cys [periplasm] + H2O [cytosol] => ADP [cytosol] + Gly-Cys [cytosol] + H+ [cytosol] + phosphate [cytosol] | several | - | - | -
GLYGLNtex: Glycyl-L-glutamine diffusion extracellular to periplasm | Glycyl-L-glutamine [extracellular space] <=> Glycyl-L-glutamine [periplasm] | several | - | - | -
GLYGLNabcpp: Glycyl-L-glutamine transport via ABC system, periplasmatic | ATP [cytosol] + Glycyl-L-glutamine [periplasm] + H2O [cytosol] => ADP [cytosol] + Glycyl-L-glutamine [cytosol] + H+ [cytosol] + phosphate [cytosol] | several | - | - | -
GLYGLUtex: Glycyl-L-glutamate diffusion extracellular to periplasm | Glycyl-L-glutamate [extracellular space] <=> Glycyl-L-glutamate [periplasm] | several | - | - | -
GLYGLUabcpp: Glycyl-L-glutamate transport via ABC system, periplasmatic | ATP [cytosol] + Glycyl-L-glutamate [periplasm] + H2O [cytosol] => ADP [cytosol] + Glycyl-L-glutamate [cytosol] + H+ [cytosol] + phosphate [cytosol] | several | - | - | -
GLYLEUtex: Glycylleucine diffusion extracellular to periplasm | Glycylleucine [extracellular space] <=> Glycylleucine [periplasm] | several | - | - | -
GLYLEUPEPT1tcpp: Transport of Glycylleucine by the Apical Pept1 Amino Acid Transporters, periplasmatic | Glycylleucine [periplasm] + H+ [periplasm] => Glycylleucine [cytosol] + H+ [cytosol] | several | - | - | -
GLYMETtex: Glycyl-L-methionine diffusion extracellular to periplasm | Glycyl-L-methionine [extracellular space] <=> Glycyl-L-methionine [periplasm] | several | - | - | -
GLYMETabcpp: Glycyl-L-methionine transport via ABC system, periplasmatic | ATP [cytosol] + Glycyl-L-methionine [periplasm] + H2O [cytosol] => ADP [cytosol] + Glycyl-L-methionine [cytosol] + H+ [cytosol] + phosphate [cytosol] | several | - | - | -
GLYPHEtex: Glycylphenylalanine diffusion extracellular to periplasm | Glycylphenylalanine [extracellular space] <=> Glycylphenylalanine [periplasm] | several | - | - | -
GLYPHEabcpp: Glycyl-L-phenylalanine transport via ABC system, periplasmatic | ATP [cytosol] + Glycylphenylalanine [periplasm] + H2O [cytosol] => ADP [cytosol] + Glycylphenylalanine [cytosol] + H+ [cytosol] + phosphate [cytosol] | several | - | - | -